UDP-N-acetyl-alpha-D-mannosaminouronate biosynthesis in an organism or community that the file does not name
Subsystem of filtered-Reactions.tbl (DriesClose/Validation-PaRMMoSaHN), a genome-scale metabolic model of an organism or community that the file does not name. It holds 3 reactions and 1 gene.

1. UDP-N-acetyl-D-glucosamine 2-epimerase (rxn00292_c0), EC 5.1.3.14
   H2O + UDP-N-acetylglucosamine → UDP + N-Acetyl-D-mannosamine  (cytosol)
   Genes: MAHDIM_07225

2. UDP-N-acetyl-D-glucosamine 2-epimerase (rxn00297_c0), EC 5.1.3.14
   UDP-N-acetylglucosamine ⇌ UDP-N-acetyl-D-mannosamine  (cytosol)
   Genes: MAHDIM_07225

3. N-acetyl-D-mannosamine N-acetylmannosaminohydrolase (rxn01953_c0), EC 5.1.3.14
   H2O + UDP-N-acetyl-D-mannosamine → UDP + N-Acetyl-D-mannosamine  (cytosol)
   Genes: MAHDIM_07225